Generated by homology with MetaCyc database (JunGeng/Microbiota-D3): purine nucleobases degradation II (anaerobic)
Organism: Turicibacter sanguinis
7 reactions and 6 genes.

reaction | equation | compartment | EC | gene rule | PMID
GLYOHMETRANS-RXN: serine hydroxymethyltransferase;5,10-methylenetetrahydrofolate:glycine hydroxymethyltransferase | L-serine + H4PteGlun ⇌ glycine + (-)CH2H4folate + H2O | system | 2.1.2.1 | WP_055243486.1 | -
METHYLENETHFDEHYDROG-NADP-RXN: NADP-dependent methylene tetrahydrofolate dehydrogenase;NADP+-dependent methylenetetrahydrofolate dehydrogenase;NADP-dependent methylenetetrahydrofolate dehydrogenase;5,10-methylenetetrahydrofolate:NADP+ oxidoreductase | (-)CH2H4folate + NADP+ ⇌ 5-10-METHENYL-THF-GLU-N + NADPH | system | 1.5.1.5 | WP_055275492.1 | -
METHENYLTHFCYCLOHYDRO-RXN: methenyl tetrahydrofolate cyclohydrolase;methenyltetrahydrofolate cyclohydrolase;5,10-methenyltetrahydrofolate 5-hydrolase (decyclizing);5,10-methenyl-tetrahydropteroyl-[gamma-Glu] 5-hydrolase (decyclizing) | 5-10-METHENYL-THF-GLU-N + H2O ⇌ FORMYL-THF-GLU-N + H+ | system | 3.5.4.9 | WP_055275492.1 | -
RXN-15127: 2-iminopropanoate deaminase | 2-iminopropanoate + H2O → ammonium + pyruvate | system | 3.5.99.10 | WP_055275522.1 | -
PYRUFLAVREDUCT-RXN: pyruvate synthase;pyruvate:ferredoxin oxidoreductase;pyruvate ferredoxin oxidoreductase;pyruvate-ferredoxin oxidoreductase | CoA + 2 Oxidized-ferredoxins + pyruvate ⇌ acetyl-CoA + CO2 + H+ + 2 Reduced-ferredoxins | system | 1.2.7.1 | WP_055275698.1 | -
PHOSACETYLTRANS-RXN: phosphate acetyltransferase;phosphotransacetylase | acetyl-CoA + phosphate ⇌ acetyl phosphate + CoA | system | 2.3.1.8 | WP_055242926.1 | -
ACETATEKIN-RXN: acetate kinase | acetate + ATP ⇌ acetyl phosphate + ADP | system | 2.7.2.1 | WP_055276481.1 | -